Glycine, serine and threonine metabolism in Coxiella burnetii RSA 331
Subsystem of 360115.5 (emmamglass/PATHGENN), a genome-scale metabolic model of Coxiella burnetii RSA 331. It holds 18 reactions and 24 genes.
The model file names no subsystems; reactions are grouped by the subsystem or pathway that their identifiers have in BiGG, VMH, KEGG or MetaCyc, so a group may be only a fragment of its pathway.
Identifiers like cbu:CBU_0112 are KEGG genes, often of other species, which seem to stand in for this genome's matching genes.

- L-Threonine + NAD <-> L-2-Amino-acetoacetate + NADH + H+ in the cytosol. L-Threonine:NAD+ oxidoreductase (EC 1.1.1.103), encoded by cbu:CBU_0112.
- Acetyl-CoA + Glycine <-> CoA + L-2-Amino-acetoacetate in the cytosol. Acetyl-Coa:Glycine C-Acetyltransferase (EC 2.3.1.29), encoded by cbu:CBU_0111.
- 3-Phosphoglycerate + NAD <-> 3-Phosphonooxypyruvate + NADH + H+ in the cytosol. Phosphoglycerate Dehydrogenase (EC 1.1.1.95), encoded by cbs:COXBURSA331_A1924.
- phosphoserine + 2-Oxoglutarate <-> L-Glutamate + 3-Phosphonooxypyruvate in the cytosol. 3Php Transaminase (EC 2.6.1.52), encoded by cbs:COXBURSA331_A0639.
- L-Aspartate + ATP <-> 4-Phospho-L-aspartate + ADP in the cytosol. Aspartate Kinase (EC 2.7.2.4), encoded by cbu:CBU_1051.
- NADPH + H+ + 4-Phospho-L-aspartate <-> L-Aspartate4-semialdehyde + NADP + Phosphate in the cytosol. Aspartate-Semialdehyde Dehydrogenase (EC 1.2.1.11), encoded by cbs:COXBURSA331_A1074 or kci:CKCE_0405.
- L-Homoserine + ATP -> O-Phospho-L-homoserine + ADP + H+ in the cytosol. ATP:L-homoserine O-phosphotransferase (EC 2.7.1.39), encoded by hsw:Hsw_PA0101.
- Ectoine + H2O <-> (2S)-2-acetamido-4-aminobutanoate in the cytosol. R09800 (EC 3.5.4.44), encoded by tgl:HFZ77_11085 or mesw:A9K65_031015.
- (2S)-2-acetamido-4-aminobutanoate + H2O <-> L-2,4-Diaminobutyrate + Acetate in the cytosol. N2-acetyl-L-2,4-diaminobutanoate amidohydrolase (EC 3.5.1.-, 3.5.1.125), encoded by gai:IMCC3135_32270 or echi:FKX85_16955 or pbk:Back11_62870.
- H+ + L-2,4-Diaminobutyrate -> 1,3-Propanediamine + CO2 in the cytosol. L-2,4-diaminobutanoate carboxy-lyase (EC 4.1.1.86), encoded by ppoy:RE92_18890.
- H2O + phosphoserine -> Phosphate + L-Serine in the cytosol. L-O-Phosphoserine phosphohydrolase (EC 3.1.3.3), encoded by cbu:CBU_1730.
- L-Serine + Tetrahydrofolate <-> H2O + Glycine + 5-10-Methylenetetrahydrofolate in the cytosol. 5,10-Methylenetetrahydrofolate:glycine hydroxymethyltransferase (EC 2.1.2.1), encoded by cbs:COXBURSA331_A1580.
- H+ + Lipoylprotein + Glycine <-> S-Aminomethyldihydrolipoylprotein + CO2 in the cytosol. Glycine-Cleavage Complex (Lipoylprotein), Mitochondrial (EC 1.4.4.2), encoded by cbu:CBU_1713 or cbu:CBU_1714.
- Tetrahydrofolate + S-Aminomethyldihydrolipoylprotein <-> Dihydrolipolprotein + NH3 + 5-10-Methylenetetrahydrofolate in the cytosol. S-Aminomethyldihydrolipoylprotein:(6S)-Tetrahydrofolate Aminomethyltransferase (Ammonia-Forming) (EC 2.1.2.10), encoded by nmv:NITMOv2_0944 or cbs:COXBURSA331_A1904.
- NAD + Dihydrolipolprotein <-> NADH + H+ + Lipoylprotein in the cytosol. dihydrolipoylprotein:NAD+ oxidoreductase (EC 1.8.1.4), encoded by cbu:CBU_0463.
- L-Serine -> NH3 + Pyruvate in the cytosol. L-Serine Ammonia-Lyase (EC 4.2.1.13, 4.3.1.17, 4.3.1.19), encoded by cbu:CBU_0194.
- L-Serine + Indoleglycerol phosphate <-> H2O + L-Tryptophan + Glyceraldehyde3-phosphate in the cytosol. Tryptophan Synthase (EC 4.2.1.20), encoded by cbu:CBU_1156.
- L-Serine + CDP-diacylglycerol <-> CMP + H+ + ps_BS in the cytosol. Cdp-Diacylglycerol:L-Serine 3-Phosphatidyltransferase (EC 2.7.8.8), encoded by cbu:CBU_0097.